Taurine and hypotaurine metabolism in Gardnerella vaginalis
Subsystem of 2702.422 (emmamglass/bacterialvaginosis_interactions), a genome-scale metabolic model of Gardnerella vaginalis. It holds 3 reactions and 2 genes.
The model file names no subsystems; reactions are grouped by the subsystem or pathway that their identifiers have in BiGG, VMH, KEGG or MetaCyc, so a group may be only a fragment of its pathway.
Gene identifiers with a prefix, such as gvh:HMPREF9231_0976, appear to be sequence matches in KEGG and can belong to other species.

reaction | equation | compartment | EC | gene rule | PMID
rxn34299_c: Acetate Kinase (Ec:2.7.2.1) | ATP + Acetate <=> Acetylphosphate + ADP | cytosol | 2.7.2.1, 2.7.2.15 | gvh:HMPREF9231_0976 | -
rxn34298_c: Acetyl-Coa:Phosphate Acetyltransferase | Phosphate + Acetyl-CoA <=> CoA + Acetylphosphate | cytosol | 2.3.1.8 | gvh:HMPREF9231_0975 | -
rxn01785_c: Cysteamine:oxygen oxidoreductase | Cysteamine + O2 <=> Hypotaurine + H+ | cytosol | 1.13.11.19 | - | -

Genes: gvh:HMPREF9231_0976, gvh:HMPREF9231_0975